One subsystem of Pseudomonas putida KT2440 merged with RP_model_1_4 (brsynth/rptools), a genome-scale metabolic model of Pseudomonas putida KT2440: 3 reactions and 3 genes.

1. RC63EFB16, EC 2.4.2.14
   H2O + L-glutamine + 5-phospho-alpha-D-ribose 1-diphosphate -> diphosphate + L-glutamate + 5-phospho-beta-D-ribosylaminium(1-)  (cytoplasm)
   Genes: Q88LD5_PSEPK
   Rhea 14905, 14906; KEGG R01072; MetaNetX MNXR100287

2. RB87F9B6, EC 6.3.4.13
   glycine + ATP + 5-phospho-beta-D-ribosylaminium(1-) -> H(+) + N(1)-(5-phospho-D-ribosyl)glycinamide(1-) + ADP + phosphate  (cytoplasm)
   Genes: PUR2_PSEPK
   KEGG R04144; MetaNetX MNXR103139

3. R8C94D057, EC 2.1.2.-
   ATP + formate + N(1)-(5-phospho-D-ribosyl)glycinamide(1-) -> H(+) + N(2)-formyl-N(1)-(5-phospho-D-ribosyl)glycinamide(2-) + ADP + phosphate  (cytoplasm)
   Genes: PURT_PSEPK
   Rhea 24829, 24830; KEGG R06974; MetaNetX MNXR100042

Subsystem: metacyc:superpathway of 5-aminoimidazole ribonucleotide biosynthesis